One subsystem of AGORA2 Streptococcus pneumoniae 2009, a genome-scale metabolic model of Streptococcus pneumoniae 2009, version 2.01: 21 reactions.

1. oxidoreductase, EC 1.14.13.-
   2-Octaprenyl-3-methyl-6-methoxy-1,4-benzoquinone + Nicotinamide adenine dinucleotide phosphate - reduced + O2 -> Water + Nicotinamide adenine dinucleotide phosphate + 2-Octaprenyl-3-methyl-5-hydroxy-6-methoxy-1,4-benzoquinone  (cytosol)

2. 3-demethylubiquinone-9 3-o-methyltransferase, EC 2.1.1.64
   S-Adenosyl-L-methionine + 2-Octaprenyl-3-methyl-5-hydroxy-6-methoxy-1,4-benzoquinone <-> S-Adenosyl-L-homocysteine + Ubiquinone-8  (cytosol)

3. S-adenosylmethione:2-demthylmenaquinone methyltransferase (menaquinone 7), reversed, EC 2.1.1.163
   S-Adenosyl-L-homocysteine + proton + Menaquinone 7 -> 2-Demethylmenaquinone 7 + S-Adenosyl-L-methionine  (cytosol)

4. 1,4-dihydroxy-2-naphthoate polyprenyltransferase, EC 2.5.1.74
   2-Demethylmenaquinone 7 + Carbon dioxide + Nicotinamide adenine dinucleotide - reduced + Diphosphate -> 1,4-Dihydroxy-2-naphthoate + all-trans-Heptaprenyl diphosphate + Nicotinamide adenine dinucleotide  (cytosol)

5. 1,4-dihydroxy-2-naphthoate octaprenyltransferase, EC 2.5.1.74
   1,4-Dihydroxy-2-naphthoate + proton + all-trans-Octaprenyl diphosphate -> 2-Demethylmenaquinol 8 + Carbon dioxide + Diphosphate  (cytosol)

6. S-adenosylmethione:2-demthylmenaquinone methyltransferase (menaquinone 8)
   2-Demethylmenaquinone 8 + S-Adenosyl-L-methionine -> S-Adenosyl-L-homocysteine + proton + Menaquinone 8  (cytosol)

7. 3-Dimethylubiquinonol 3-methyltransferase, EC 2.1.1.64
   2-Octaprenyl-3-methyl-5-hydroxy-6-methoxy-1,4-benzoquinol + S-Adenosyl-L-methionine -> S-Adenosyl-L-homocysteine + proton + Ubiquinol-8  (cytosol)

8. 2-octaprenyl-6-hydroxyphenol methylase, EC 2.1.1.222, 2.1.1.64
   2-Octaprenyl-6-hydroxyphenol + S-Adenosyl-L-methionine -> 2-Octaprenyl-6-methoxyphenol + S-Adenosyl-L-homocysteine + proton  (cytosol)

9. 2-octaprenyl-6-methoxyphenol hydroxylase, EC 1.14.13.-
   2-Octaprenyl-6-methoxyphenol + O2 -> 2-Octaprenyl-6-methoxy-1,4-benzoquinone + Water  (cytosol)

10. 2-octaprenyl-6-methoxyphenol hydroxylase (anaerobic), EC 1.14.13.-
   2-Octaprenyl-6-methoxyphenol + 2 ATP + 3 Water + Nicotinamide adenine dinucleotide -> 2-Octaprenyl-6-methoxy-1,4-benzoquinol + 2 ADP + 3 proton + Nicotinamide adenine dinucleotide - reduced + 2 hydrogenphosphate  (cytosol)

11. 2-Octaprenyl-6-methoxy-benzoquinol methylase, EC 2.1.1.201
   2-Octaprenyl-6-methoxy-1,4-benzoquinol + S-Adenosyl-L-methionine -> 2-Octaprenyl-3-methyl-6-methoxy- 1,4-benzoquinol + S-Adenosyl-L-homocysteine + proton  (cytosol)

12. 2-Octaprenyl-3-methyl-6-methoxy-1,4-benzoquinol hydroxylase (anaerobic), EC 1.14.13.-
   2-Octaprenyl-3-methyl-6-methoxy- 1,4-benzoquinol + 2 ATP + 3 Water + Nicotinamide adenine dinucleotide -> 2-Octaprenyl-3-methyl-5-hydroxy-6-methoxy-1,4-benzoquinol + 2 ADP + 3 proton + Nicotinamide adenine dinucleotide - reduced + 2 hydrogenphosphate  (cytosol)

13. Chorismate pyruvate lyase, EC 4.1.3.40
   chorismate -> 4-hydroxybenzoate + Pyruvate  (cytosol)

14. Hydroxybenzoate octaprenyltransferase, EC 2.5.1.39
   4-hydroxybenzoate + all-trans-Octaprenyl diphosphate -> 3-Octaprenyl-4-hydroxybenzoate + Diphosphate  (cytosol)

15. Octaprenyl-hydroxybenzoate decarboxylase, EC 4.1.1.-
   3-Octaprenyl-4-hydroxybenzoate + proton -> 2-Octaprenylphenol + Carbon dioxide  (cytosol)

16. 2-Octaprenylphenol hydroxylase (anaerobic)
   2-Octaprenylphenol + 2 ATP + 3 Water + Nicotinamide adenine dinucleotide -> 2-Octaprenyl-6-hydroxyphenol + 2 ADP + 3 proton + Nicotinamide adenine dinucleotide - reduced + 2 hydrogenphosphate  (cytosol)

17. 2 succinyl 6 hydroxy 2 4 cyclohexadiene 1 carboxylate synthase, EC 4.2.99.20, 2.2.1.9
   2-Oxoglutarate + proton + Isochorismate <-> 2-Succinyl-6-hydroxy-2,4-cyclohexadiene-1-carboxylate + Carbon dioxide + Pyruvate  (cytosol)

18. O-succinylbenzoate-CoA synthase, EC 4.2.1.-
   2-Succinyl-6-hydroxy-2,4-cyclohexadiene-1-carboxylate -> Water + o-Succinylbenzoate  (cytosol)

19. o-succinylbenzoate-CoA ligase, EC 6.2.1.26
   ATP + Coenzyme A + o-Succinylbenzoate -> AMP + Diphosphate + O-Succinylbenzoyl-CoA  (cytosol)

20. naphthoate synthase, EC 4.1.3.36
   O-Succinylbenzoyl-CoA -> Coenzyme A + 1,4-Dihydroxy-2-naphthoate  (cytosol)

21. isochorismate synthase, EC 5.4.99.6
   chorismate <-> Isochorismate  (cytosol)

Subsystem: Ubiquinone and other terpenoid-quinone biosynthesis